CR_GAPFILLED (AmDeep/Metabolic-Modelling-Project): Thiamine metabolism
Organism: an organism or community that the file does not name
11 reactions and 2 genes.
The model file names no subsystems; reactions are grouped by the subsystem or pathway that their identifiers have in BiGG, VMH, KEGG or MetaCyc, so a group may be only a fragment of its pathway.

1. ATP:thiamine diphosphotransferase, EC 2.7.6.2
   ATP + Thiamin -> AMP + TPP + H+  (cytosol)
   Rhea 11577, 11579; KEGG R00619; MetaNetX MNXR104886, MNXR138867

2. ATP:thiamine-diphosphate phosphotransferase, EC 2.7.6.2, 2.7.4.15
   ATP + TPP <-> ADP + Thiamin triphosphate  (cytosol)
   Rhea 11243; KEGG R00616; MetaNetX MNXR104888

3. Thiamin-triphosphate phosphohydrolase, EC 3.6.1.28
   H2O + Thiamin triphosphate -> Phosphate + TPP + H+  (cytosol)
   Rhea 11745, 11747; KEGG R00618; MetaNetX MNXR104825

4. thiamin monophosphate phosphohydrolase, EC 3.1.3.-, 3.1.3.2, 3.1.3.100
   Phosphate + Thiamin <-> H2O + Thiamine phosphate  (cytosol)
   Rhea 47949, 47951; KEGG R02135; MetaNetX MNXR104823, MNXR138861

5. thiamin monophosphate phosphohydrolase_d0, EC 3.1.3.-, 3.1.3.2, 3.1.3.100
   Phosphate + Thiamin <-> H2O + Thiamine phosphate  (d0)
   Rhea 47949, 47951; KEGG R02135; MetaNetX MNXR104823, MNXR138861

6. ATP:4-amino-5-hydroxymethyl-2-methylpyrimidine 5-phosphotransferase, EC 2.7.1.49
   ATP + Toxopyrimidine -> ADP + H+ + 4-Amino-5-phosphomethyl-2-methylpyrimidine  (d0)
   Rhea 23099, 23097; KEGG R03471; MetaNetX MNXR100664

7. ATP:4-amino-2-methyl-5-phosphomethylpyrimidine phosphotransferase, EC 2.7.4.7
   ATP + H+ + 4-Amino-5-phosphomethyl-2-methylpyrimidine <-> ADP + 4-Amino-2-methyl-5-diphosphomethylpyrimidine  (d0)
   Rhea 19896, 19894; KEGG R04509; MetaNetX MNXR103045

8. 2-methyl-4-amino-5-hydroxymethylpyrimidine-diphosphate:4-methyl-5-(2-phosphoethyl)-thiazole 2-methyl-4-aminopyridine-5-methenyltransferase_d0, EC 2.5.1.3
   4-Methyl-5--2-phosphoethyl-thiazole + 4-Amino-2-methyl-5-diphosphomethylpyrimidine -> PPi + Thiamine phosphate  (d0)
   Rhea 22331, 22329; KEGG R03223; MetaNetX MNXR104908

9. thiC (gene name)_d0, EC 4.1.99.17
   S-Adenosyl-L-methionine + AIR <-> Formate + L-Methionine + 2 H+ + CO + 4-Amino-5-phosphomethyl-2-methylpyrimidine + 5'-Deoxyadenosine  (d0)
   KEGG R03472

10. ATP:4-methyl-5-(2-hydroxyethyl)-thiazole 2-phosphotransferase, EC 2.7.1.50
   ATP + 4-Methyl-5--2-hydroxyethyl-thiazole -> ADP + H+ + 4-Methyl-5--2-phosphoethyl-thiazole  (cytosol)
   Genes: CHLREDRAFT_126905
   Rhea 24213, 24215; KEGG R04448; MetaNetX MNXR100611

11. 1-Deoxy-D-xylulose-5-phosphate pyruvate-lyase (carboxylating), EC 2.2.1.7
   Pyruvate + H+ + Glyceraldehyde3-phosphate -> CO2 + 1-deoxy-D-xylulose5-phosphate  (d0)
   Genes: CHLREDRAFT_196568
   Rhea 12606, 12608; KEGG R05636; MetaNetX MNXR97831